A KEGG organism pathway
Organism: Ralstonia pickettii 12D (Prokaryotes > Bacteria > Betaproteobacteria > Ralstonia)
Derived from the reference map by orthology, which does not show that the pathway is active here.

## Reaction sequence 1
Step 1: Palmitoyl-CoA => trans-Hexadec-2-enoyl-CoA. Palmitoyl-CoA + FAD <=> trans-Hexadec-2-enoyl-CoA + FADH2 (R01279, EC 1.3.8.7, 1.3.8.8, 1.3.99.-). Catalysed by acyl-CoA dehydrogenase: Rpic12D_0111, Rpic12D_1854; long-chain-acyl-CoA dehydrogenase: Rpic12D_3850; acyl-CoA dehydrogenase: Rpic12D_0432.
Step 2: trans-Hexadec-2-enoyl-CoA <=> (S)-3-Hydroxyhexadecanoyl-CoA. (S)-3-Hydroxyhexadecanoyl-CoA <=> trans-Hexadec-2-enoyl-CoA + H2O (R04738, EC 4.2.1.17). Catalysed by enoyl-CoA hydratase: Rpic12D_2749; 3-hydroxyacyl-CoA dehydrogenase / enoyl-CoA hydratase / 3-hydroxybutyryl-CoA epimerase: Rpic12D_3852.
Step 3: (S)-3-Hydroxyhexadecanoyl-CoA <=> 3-Oxopalmitoyl-CoA. (S)-3-Hydroxyhexadecanoyl-CoA + NAD+ <=> 3-Oxopalmitoyl-CoA + NADH + H+ (R04737, EC 1.1.1.35). Catalysed by 3-hydroxyacyl-CoA dehydrogenase / enoyl-CoA hydratase / 3-hydroxybutyryl-CoA epimerase: Rpic12D_3852; 3-hydroxyacyl-CoA dehydrogenase: Rpic12D_0364, Rpic12D_1488.
Step 4: 3-Oxopalmitoyl-CoA <=> Tetradecanoyl-CoA + Acetyl-CoA. Tetradecanoyl-CoA + Acetyl-CoA <=> CoA + 3-Oxopalmitoyl-CoA (R03991, EC 2.3.1.16). Catalysed by acetyl-CoA acyltransferase: Rpic12D_0365, Rpic12D_1486.
Step 5: Tetradecanoyl-CoA => trans-Tetradec-2-enoyl-CoA. Tetradecanoyl-CoA + FAD <=> trans-Tetradec-2-enoyl-CoA + FADH2 (R03990, EC 1.3.8.7, 1.3.8.8, 1.3.99.-). Catalysed by acyl-CoA dehydrogenase: Rpic12D_0111, Rpic12D_1854; long-chain-acyl-CoA dehydrogenase: Rpic12D_3850; acyl-CoA dehydrogenase: Rpic12D_0432.
Step 6: trans-Tetradec-2-enoyl-CoA <=> (S)-3-Hydroxytetradecanoyl-CoA. (S)-3-Hydroxytetradecanoyl-CoA <=> trans-Tetradec-2-enoyl-CoA + H2O (R04740, EC 4.2.1.17). Catalysed by enoyl-CoA hydratase: Rpic12D_2749; 3-hydroxyacyl-CoA dehydrogenase / enoyl-CoA hydratase / 3-hydroxybutyryl-CoA epimerase: Rpic12D_3852.
Step 7: (S)-3-Hydroxytetradecanoyl-CoA <=> 3-Oxotetradecanoyl-CoA. (S)-3-Hydroxytetradecanoyl-CoA + NAD+ <=> 3-Oxotetradecanoyl-CoA + NADH (R04739, EC 1.1.1.35). Catalysed by 3-hydroxyacyl-CoA dehydrogenase / enoyl-CoA hydratase / 3-hydroxybutyryl-CoA epimerase: Rpic12D_3852; 3-hydroxyacyl-CoA dehydrogenase: Rpic12D_0364, Rpic12D_1488.
Step 8: 3-Oxotetradecanoyl-CoA <=> Lauroyl-CoA + Acetyl-CoA. Lauroyl-CoA + Acetyl-CoA <=> CoA + 3-Oxotetradecanoyl-CoA (R03858, EC 2.3.1.16). Catalysed by acetyl-CoA acyltransferase: Rpic12D_0365, Rpic12D_1486.
Step 9: Lauroyl-CoA => 2-trans-Dodecenoyl-CoA. Lauroyl-CoA + FAD <=> 2-trans-Dodecenoyl-CoA + FADH2 (R03857, EC 1.3.8.7, 1.3.8.8, 1.3.99.-). Catalysed by acyl-CoA dehydrogenase: Rpic12D_0111, Rpic12D_1854; long-chain-acyl-CoA dehydrogenase: Rpic12D_3850; acyl-CoA dehydrogenase: Rpic12D_0432.
Step 10: 2-trans-Dodecenoyl-CoA <=> (S)-3-Hydroxydodecanoyl-CoA. (S)-3-Hydroxydodecanoyl-CoA <=> 2-trans-Dodecenoyl-CoA + H2O (R04170, EC 4.2.1.17). Catalysed by enoyl-CoA hydratase: Rpic12D_2749; 3-hydroxyacyl-CoA dehydrogenase / enoyl-CoA hydratase / 3-hydroxybutyryl-CoA epimerase: Rpic12D_3852.
Step 11: (S)-3-Hydroxydodecanoyl-CoA <=> 3-Oxododecanoyl-CoA. (S)-3-Hydroxydodecanoyl-CoA + NAD+ <=> 3-Oxododecanoyl-CoA + NADH + H+ (R04741, EC 1.1.1.35). Catalysed by 3-hydroxyacyl-CoA dehydrogenase / enoyl-CoA hydratase / 3-hydroxybutyryl-CoA epimerase: Rpic12D_3852; 3-hydroxyacyl-CoA dehydrogenase: Rpic12D_0364, Rpic12D_1488.
Step 12: 3-Oxododecanoyl-CoA <=> Decanoyl-CoA + Acetyl-CoA. Decanoyl-CoA + Acetyl-CoA <=> CoA + 3-Oxododecanoyl-CoA (R04742, EC 2.3.1.16). Catalysed by acetyl-CoA acyltransferase: Rpic12D_0365, Rpic12D_1486.
Step 13: Decanoyl-CoA => trans-Dec-2-enoyl-CoA. Decanoyl-CoA + FAD <=> trans-Dec-2-enoyl-CoA + FADH2 (R04754, EC 1.3.8.7, 1.3.8.8, 1.3.99.-). Catalysed by acyl-CoA dehydrogenase: Rpic12D_0111, Rpic12D_1854; long-chain-acyl-CoA dehydrogenase: Rpic12D_3850; acyl-CoA dehydrogenase: Rpic12D_0432.
Step 14: trans-Dec-2-enoyl-CoA <=> (S)-Hydroxydecanoyl-CoA. (S)-Hydroxydecanoyl-CoA <=> trans-Dec-2-enoyl-CoA + H2O (R04744, EC 4.2.1.17). Catalysed by enoyl-CoA hydratase: Rpic12D_2749; 3-hydroxyacyl-CoA dehydrogenase / enoyl-CoA hydratase / 3-hydroxybutyryl-CoA epimerase: Rpic12D_3852.
Step 15: (S)-Hydroxydecanoyl-CoA <=> 3-Oxodecanoyl-CoA. (S)-Hydroxydecanoyl-CoA + NAD+ <=> 3-Oxodecanoyl-CoA + NADH + H+ (R04743, EC 1.1.1.35). Catalysed by 3-hydroxyacyl-CoA dehydrogenase: Rpic12D_0364, Rpic12D_1488.
Step 16: 3-Oxodecanoyl-CoA <=> Octanoyl-CoA + Acetyl-CoA. Octanoyl-CoA + Acetyl-CoA <=> CoA + 3-Oxodecanoyl-CoA (R03778, EC 2.3.1.16). Catalysed by acetyl-CoA acyltransferase: Rpic12D_0365, Rpic12D_1486.
Step 17: Octanoyl-CoA => trans-Oct-2-enoyl-CoA. Octanoyl-CoA + FAD <=> trans-Oct-2-enoyl-CoA + FADH2 (R03777, EC 1.3.8.7, 1.3.8.8, 1.3.99.-). Catalysed by acyl-CoA dehydrogenase: Rpic12D_0111, Rpic12D_1854; long-chain-acyl-CoA dehydrogenase: Rpic12D_3850; acyl-CoA dehydrogenase: Rpic12D_0432.
Step 18: trans-Oct-2-enoyl-CoA <=> (S)-3-Hydroxyoctanoyl-CoA. (S)-3-Hydroxyoctanoyl-CoA <=> trans-Oct-2-enoyl-CoA + H2O (R04746, EC 4.2.1.17). Catalysed by enoyl-CoA hydratase: Rpic12D_2749; 3-hydroxyacyl-CoA dehydrogenase / enoyl-CoA hydratase / 3-hydroxybutyryl-CoA epimerase: Rpic12D_3852.
Step 19: (S)-3-Hydroxyoctanoyl-CoA <=> 3-Oxooctanoyl-CoA. (S)-3-Hydroxyoctanoyl-CoA + NAD+ <=> 3-Oxooctanoyl-CoA + NADH + H+ (R04745, EC 1.1.1.35). Catalysed by 3-hydroxyacyl-CoA dehydrogenase / enoyl-CoA hydratase / 3-hydroxybutyryl-CoA epimerase: Rpic12D_3852; 3-hydroxyacyl-CoA dehydrogenase: Rpic12D_0364, Rpic12D_1488.
Step 20: 3-Oxooctanoyl-CoA <=> Hexanoyl-CoA + Acetyl-CoA. Hexanoyl-CoA + Acetyl-CoA <=> CoA + 3-Oxooctanoyl-CoA (R04747, EC 2.3.1.16). Catalysed by acetyl-CoA acyltransferase: Rpic12D_0365, Rpic12D_1486.
Step 21: Hexanoyl-CoA => trans-Hex-2-enoyl-CoA. Hexanoyl-CoA + FAD <=> trans-Hex-2-enoyl-CoA + FADH2 (R04751, EC 1.3.8.1, 1.3.8.7, 1.3.8.8, 1.3.99.-). Catalysed by butyryl-CoA dehydrogenase: Rpic12D_0132; acyl-CoA dehydrogenase: Rpic12D_0111, Rpic12D_1854; long-chain-acyl-CoA dehydrogenase: Rpic12D_3850; acyl-CoA dehydrogenase: Rpic12D_0432.
Step 22: trans-Hex-2-enoyl-CoA <=> (S)-Hydroxyhexanoyl-CoA. (S)-Hydroxyhexanoyl-CoA <=> trans-Hex-2-enoyl-CoA + H2O (R04749, EC 4.2.1.17). Catalysed by enoyl-CoA hydratase: Rpic12D_2749; 3-hydroxyacyl-CoA dehydrogenase / enoyl-CoA hydratase / 3-hydroxybutyryl-CoA epimerase: Rpic12D_3852.
Step 23: (S)-Hydroxyhexanoyl-CoA <=> 3-Oxohexanoyl-CoA. (S)-Hydroxyhexanoyl-CoA + NAD+ <=> 3-Oxohexanoyl-CoA + NADH + H+ (R04748, EC 1.1.1.35). Catalysed by 3-hydroxyacyl-CoA dehydrogenase / enoyl-CoA hydratase / 3-hydroxybutyryl-CoA epimerase: Rpic12D_3852; 3-hydroxyacyl-CoA dehydrogenase: Rpic12D_0364, Rpic12D_1488.
Step 24: 3-Oxohexanoyl-CoA <=> Butanoyl-CoA + Acetyl-CoA. Acetyl-CoA + Butanoyl-CoA <=> CoA + 3-Oxohexanoyl-CoA (R01177, EC 2.3.1.16, 2.3.1.9). Catalysed by acetyl-CoA C-acetyltransferase: Rpic12D_0134, Rpic12D_0429, Rpic12D_1581, Rpic12D_1587, Rpic12D_3851, Rpic12D_1486; acetyl-CoA acyltransferase: Rpic12D_0365, Rpic12D_1486.
Step 25: Butanoyl-CoA => Crotonoyl-CoA. Butanoyl-CoA + FAD <=> FADH2 + Crotonoyl-CoA (R01175, EC 1.3.8.1, 1.3.8.7, 1.3.99.-). Catalysed by butyryl-CoA dehydrogenase: Rpic12D_0132; acyl-CoA dehydrogenase: Rpic12D_0111, Rpic12D_1854; acyl-CoA dehydrogenase: Rpic12D_0432.
Step 26: Crotonoyl-CoA <=> (S)-3-Hydroxybutanoyl-CoA. (S)-3-Hydroxybutanoyl-CoA <=> Crotonoyl-CoA + H2O (R03026, EC 4.2.1.17). Catalysed by enoyl-CoA hydratase: Rpic12D_2749; 3-hydroxyacyl-CoA dehydrogenase / enoyl-CoA hydratase / 3-hydroxybutyryl-CoA epimerase: Rpic12D_3852.
Step 27: (S)-3-Hydroxybutanoyl-CoA <=> Acetoacetyl-CoA. (S)-3-Hydroxybutanoyl-CoA + NAD+ <=> Acetoacetyl-CoA + NADH + H+ (R01975, EC 1.1.1.35). Catalysed by 3-hydroxyacyl-CoA dehydrogenase / enoyl-CoA hydratase / 3-hydroxybutyryl-CoA epimerase: Rpic12D_3852; 3-hydroxyacyl-CoA dehydrogenase: Rpic12D_0364, Rpic12D_1488.
Step 28: Acetoacetyl-CoA <=> Acetyl-CoA. 2 Acetyl-CoA <=> CoA + Acetoacetyl-CoA (R00238, EC 2.3.1.16, 2.3.1.9). Catalysed by acetyl-CoA C-acetyltransferase: Rpic12D_0134, Rpic12D_0429, Rpic12D_1581, Rpic12D_1587, Rpic12D_3851, Rpic12D_1486; acetyl-CoA acyltransferase: Rpic12D_0365, Rpic12D_1486.

## Further reactions
* Hexadecanoic acid <=> Palmitoyl-CoA. ATP + Hexadecanoic acid + CoA <=> AMP + Palmitoyl-CoA + Diphosphate (R01280, EC 6.2.1.3). Catalysed by long-chain-fatty-acid---CoA ligase: Rpic12D_0116, Rpic12D_0428, Rpic12D_2739, Rpic12D_3362, Rpic12D_4093.
* (S)-3-Hydroxybutanoyl-CoA <=> (R)-3-Hydroxybutanoyl-CoA (R03276, EC 5.1.2.3). Catalysed by 3-hydroxyacyl-CoA dehydrogenase / enoyl-CoA hydratase / 3-hydroxybutyryl-CoA epimerase: Rpic12D_3852.
* Glutaryl-CoA => Crotonoyl-CoA. Glutaryl-CoA + FAD <=> FADH2 + Crotonoyl-CoA + CO2 (R02487, EC 1.3.8.6). Catalysed by glutaryl-CoA dehydrogenase: Rpic12D_0772.
* Primary alcohol <=> Aldehyde. Primary alcohol + NAD+ <=> Aldehyde + NADH + H+ (R00623, EC 1.1.1.1). Catalysed by S-(hydroxymethyl)glutathione dehydrogenase / alcohol dehydrogenase: Rpic12D_0522; alcohol dehydrogenase, propanol-preferring: Rpic12D_4570.
* Aldehyde <=> Fatty acid. Aldehyde + NAD+ + H2O <=> Fatty acid + NADH + H+ (R00631, EC 1.2.1.3). Catalysed by aldehyde dehydrogenase (NAD+): Rpic12D_1033, Rpic12D_1403, Rpic12D_2161.
* Fatty acid => omega-Hydroxy fatty acid. Fatty acid + Oxygen + 2 Reduced rubredoxin + 2 H+ <=> omega-Hydroxy fatty acid + 2 Oxidized rubredoxin + H2O (R01347, EC 1.14.15.3). Catalysed by alkane 1-monooxygenase: Rpic12D_4221.
* Fatty acid => alpha-Hydroxy fatty acid. [Reduced NADPH---hemoprotein reductase] + Fatty acid + Oxygen <=> alpha-Hydroxy fatty acid + [Oxidized NADPH---hemoprotein reductase] + H2O (R04121, EC 1.14.14.1). Catalysed by cytochrome P450 / NADPH-cytochrome P450 reductase: Rpic12D_4368.
* Reduced rubredoxin + Alkane => Primary alcohol + Oxidized rubredoxin. Alkane + 2 Reduced rubredoxin + Oxygen + 2 H+ <=> 2 Oxidized rubredoxin + Primary alcohol + H2O (R02281, EC 1.14.15.3). Catalysed by alkane 1-monooxygenase: Rpic12D_4221.

Name of this pathway: Fatty acid degradation - Ralstonia pickettii 12D
KEGG pathway rpf00071
Class: Metabolism > Lipid metabolism

## Modules complete in this genome
* beta-Oxidation, acyl-CoA synthesis (M00086)
* beta-Oxidation (M00087)
